Methane metabolism in [Clostridium] sp. CAG:62 (metagenomic species pangenome msp_0093)
Subsystem of Gut microbiome atlas model msp_0093, a genome-scale metabolic model of [Clostridium] sp. CAG:62 (metagenomic species pangenome msp_0093). It holds 7 reactions.
The model file names no subsystems; reactions are grouped by the subsystem or pathway that their identifiers have in BiGG, VMH, KEGG or MetaCyc, so a group may be only a fragment of its pathway.

1. (R)-2-phospho-3-sulfolactate phosphohydrolase (rxn04036), EC 3.1.3.71
   H2O + (2R)-Phosphosulfolactate => Phosphate + H+ + (2R)-3-Sulfolactate  (cytosol)

2. Hydrogen:(acceptor) oxidoreductase (rxn06299), EC 1.12.98.1
   Coenzyme F420 + H2 => Reduced coenzyme F420  (cytosol)

3. rxn07849, EC 1.2.99.5
   H2O + Formylmethanofuran <=> Formate + Methanofuran  (cytosol)

4. Formate:NADP+ oxidoreductase (rxn00103), EC 1.2.1.43
   NADP + Formate => NADPH + CO2  (cytosol)

5. ATP:D-fructose-6-phosphate 1-phosphotransferase (rxn00545), EC 2.7.1.11
   ATP + D-fructose-6-phosphate => ADP + D-fructose-1,6-bisphosphate  (cytosol)

6. D-Fructose-1,6-bisphosphate 1-phosphohydrolase (rxn00549), EC 3.1.3.11
   H2O + D-fructose-1,6-bisphosphate => Phosphate + H+ + D-fructose-6-phosphate  (cytosol)

7. D-Fructose-1,6-bisphosphate D-glyceraldehyde-3-phosphate-lyase (rxn00786), EC 4.1.2.13
   D-fructose-1,6-bisphosphate <=> Glycerone-phosphate + Glyceraldehyde3-phosphate  (cytosol)